One subsystem of iPfu, Genome-scale metabolic model of Pyrococcus furiosus Strain DSM 3638 (zhanglab/GEM-iPfu), a genome-scale metabolic model of an organism or community that the file does not name: 5 reactions and 4 genes.

reaction | equation | compartment | EC | gene rule | PMID
ATP:dephospho-CoA 3-phosphotransferase | ATP + Dephospho-CoA <-> ADP + Coenzyme A (CoA) | cytosol | 2.7.1.24 | PF1294 | -
Pantoate kinase (PoK) | ATP + (R)-Pantoate (Pant) <-> ADP + 4-phosphopantoate | cytosol | 2.7.1.169 | PF1869 | 22940806
Phosphopantothenate synthetase (PPS) | ATP + beta-Alanine (Ala-beta) + 4-phosphopantoate <-> Diphosphate + AMP + D-4'-Phosphopantothenate | cytosol | 6.3.2.36 | PF1387 | 22940806
(R)-4-Phosphopantothenate:L-cysteine ligase | CTP + L-Cysteine (Cys-L) + D-4'-Phosphopantothenate <-> Diphosphate + CMP + N-((R)-4-Phosphopantothenoyl)-L-cysteine | cytosol | 6.3.2.5 | PF1440 | -
N-[(R)-4-Phosphopantothenoyl]-L-cysteine carboxy-lyase | N-((R)-4-Phosphopantothenoyl)-L-cysteine <-> CO2 + Pantetheine 4'-phosphate | cytosol | 4.1.1.36 | PF1440 | -

Subsystem: "Coenzyme A Biosynthesis"